AGORA2 Actinomyces sp ICM47: Nucleotide interconversion
Organism: Actinomyces sp ICM47
48 reactions and 25 genes.

1. Adenylate Kinase, EC 2.7.4.3
   AMP + ATP <-> 2 ADP  (cytosol)
   Genes: HMPREF1136_RS09365

2. adenylate kinase (Inorganic triphosphate), EC 2.7.4.3
   AMP + triphosphate(5-) <-> ADP + Diphosphate  (cytosol)
   Genes: HMPREF1136_RS09365

3. Adenylate Cyclase, EC 4.6.1.1
   ATP -> 3,5-cyclic AMP(1-) + Diphosphate  (cytosol)
   Genes: (HMPREF1136_RS01010 or HMPREF1136_RS04820) or (HMPREF1136_RS04820 or HMPREF1136_RS01010)

4. ADPribose Diphosphatase, EC 3.6.1.13
   ADPribose + Water -> AMP + 2 proton + alpha-D-Ribose 5-phosphate  (cytosol)
   Genes: HMPREF1136_RS09075

5. Adenylosuccinate Synthase, EC 6.3.4.4
   L-aspartate + GTP + IMP -> N6-(1,2-Dicarboxyethyl)-AMP + GDP + 2 proton + hydrogenphosphate  (cytosol)
   Genes: HMPREF1136_RS02815

6. 3, 5-Bisphosphate Nucleotidase, EC 3.1.3.7, 3.1.3.97
   Water + adenosine 3,5-bismonophosphate(4-) -> AMP + hydrogenphosphate  (cytosol)

7. Cytidylate Kinase (CMP), EC 2.7.4.14, 2.7.4.25
   ATP + CMP <-> ADP + CDP  (cytosol)
   Genes: HMPREF1136_RS08635

8. Nucleoside-Diphosphate Kinase (ATP:CDP), EC 2.7.4.6
   ATP + CDP <-> ADP + CTP  (cytosol)
   Genes: HMPREF1136_RS06440

9. dCTP deaminase, EC 3.5.4.13
   CTP + Water + proton -> Ammonium + UTP  (cytosol)
   Genes: HMPREF1136_RS07655

10. CTP Synthase (NH3), EC 6.3.4.2
   ATP + Ammonium + UTP -> ADP + CTP + 2 proton + hydrogenphosphate  (cytosol)
   Genes: HMPREF1136_RS09080

11. ribonucleoside-triphosphate reductase (CTP), EC 1.17.4.2
   CTP + Reduced thioredoxin -> dCTP + Water + Oxidized thioredoxin  (cytosol)
   Genes: HMPREF1136_RS01945

12. dCTP deaminase, EC 3.5.4.13
   dCTP + Water + proton -> dUTP + Ammonium  (cytosol)
   Genes: HMPREF1136_RS07655

13. Nucleoside-Diphosphate Kinase (ATP:dUDP), EC 2.7.4.6
   ATP + dUDP <-> ADP + dUTP  (cytosol)
   Genes: HMPREF1136_RS06440

14. Nucleoside-Diphosphate Kinase (ATP:dCDP), EC 2.7.4.6
   ATP + dCDP <-> ADP + dCTP  (cytosol)
   Genes: HMPREF1136_RS06440

15. Nucleoside-Diphosphate Kinase (ATP:UDP), EC 2.7.4.6
   ATP + UDP <-> ADP + UTP  (cytosol)
   Genes: HMPREF1136_RS06440

16. ribonucleoside-triphosphate reductase (UTP), EC 1.17.4.2
   Reduced thioredoxin + UTP -> dUTP + Water + Oxidized thioredoxin  (cytosol)
   Genes: HMPREF1136_RS01945

17. Ribonucleoside-Diphosphate Reductase (CDP), EC 1.17.4.1
   CDP + Reduced thioredoxin -> dCDP + Water + Oxidized thioredoxin  (cytosol)
   Genes: HMPREF1136_RS04565 and HMPREF1136_RS01020 and HMPREF1136_RS04570

18. Cytidylate Kinase (dCMP), EC 2.7.4.13, 2.7.4.14, 2.7.4.25
   ATP + dCMP <-> ADP + dCDP  (cytosol)
   Genes: HMPREF1136_RS08635

19. Deoxyguanylate Kinase (dGMP:ATP), EC 2.7.4.12, 2.7.4.13, 2.7.4.8
   ATP + dGMP <-> ADP + dGDP  (cytosol)
   Genes: HMPREF1136_RS04650

20. Nucleoside-Diphosphate Kinase (ATP:dGDP), EC 2.7.4.6
   ATP + dGDP <-> ADP + dGTP  (cytosol)
   Genes: HMPREF1136_RS06440

21. Deoxyuridine Kinase (ATP:Deoxyuridine), EC 2.7.1.145, 2.7.1.21
   ATP + Deoxyuridine -> ADP + dUMP + proton  (cytosol)

22. Thymidylate Synthase, EC 2.1.1.45
   dUMP + 5,10-Methylenetetrahydrofolate -> 7,8-Dihydrofolate + dTMP  (cytosol)
   Genes: HMPREF1136_RS02170

23. DTMP Kinase, EC 2.7.4.12, 2.7.4.13, 2.7.4.9
   ATP + dTMP -> ADP + dTDP  (cytosol)
   Genes: HMPREF1136_RS00825

24. Nucleoside-Diphosphate Kinase (ATP:dTDP), EC 2.7.4.6
   ATP + dTDP <-> ADP + dTTP  (cytosol)
   Genes: HMPREF1136_RS06440

25. Deoxyuridine Phosphorylase, EC 2.4.2.1, 2.4.2.2, 2.4.2.3, 2.4.2.4
   Deoxyuridine + hydrogenphosphate <-> 2-Deoxy-D-ribose 1-phosphate + uracil  (cytosol)
   Genes: HMPREF1136_RS00680 or HMPREF1136_RS07055

26. IMP Dehydrogenase, EC 1.1.1.205
   Water + IMP + Nicotinamide adenine dinucleotide -> proton + Nicotinamide adenine dinucleotide - reduced + Xanthosine 5-phosphate  (cytosol)
   Genes: HMPREF1136_RS07000 or HMPREF1136_RS02020

27. GMP Synthase, EC 6.3.5.2
   ATP + L-glutamine + Water + Xanthosine 5-phosphate -> AMP + L-glutamate + GMP + 2 proton + Diphosphate  (cytosol)
   Genes: HMPREF1136_RS06365

28. Guanylate Kinase (GMP:ATP), EC 2.7.4.8
   ATP + GMP <-> ADP + GDP  (cytosol)
   Genes: HMPREF1136_RS04650

29. guanylate kinase (GMPdATP), EC 2.7.4.8
   dATP + GMP <-> dADP + GDP  (cytosol)
   Genes: HMPREF1136_RS04650

30. Nucleoside-Diphosphate Kinase (ATP:dADP), EC 2.7.4.6
   ATP + dADP <-> ADP + dATP  (cytosol)
   Genes: HMPREF1136_RS06440

31. ATP:AMP Phosphotransferase Ec:2.7.4.11
   ATP + dAMP(2-) <-> ADP + dADP  (cytosol)
   Genes: HMPREF1136_RS09365

32. 5-Nucleotidase (GMP), EC 3.1.3.5
   GMP + Water -> Guanosine + hydrogenphosphate  (cytosol)
   Genes: HMPREF1136_RS00930 or HMPREF1136_RS07010 or HMPREF1136_RS07005

33. 5-Nucleotidase (XMP), EC 3.1.3.5
   Water + Xanthosine 5-phosphate -> hydrogenphosphate + xanthosine  (cytosol)
   Genes: HMPREF1136_RS07010 or HMPREF1136_RS07005 or HMPREF1136_RS00930

34. Purine-Nucleoside Phosphorylase (Xanthosine), EC 2.4.2.-, 2.4.2.1
   hydrogenphosphate + xanthosine <-> alpha-D-Ribose 1-phosphate + Xanthine  (cytosol)
   Genes: HMPREF1136_RS07055 or HMPREF1136_RS00680

35. Purine-Nucleoside Phosphorylase (Adenosine), EC 2.4.2.1
   Adenosine + hydrogenphosphate <-> Adenine + alpha-D-Ribose 1-phosphate  (cytosol)
   Genes: HMPREF1136_RS00680 or HMPREF1136_RS07055

36. Nucleoside-Diphosphate Kinase (ATP:GDP), EC 2.7.4.6
   ATP + GDP <-> ADP + GTP  (cytosol)
   Genes: HMPREF1136_RS06440

37. 5-Nucleotidase (dAMP), EC 3.1.3.5, 3.1.3.89
   dAMP(2-) + Water -> 2-deoxyadenosine + hydrogenphosphate  (cytosol)
   Genes: HMPREF1136_RS00930 or HMPREF1136_RS07010 or HMPREF1136_RS07005

38. Deoxyadenosine Deaminase, EC 3.5.4.4
   2-deoxyadenosine + Water + proton -> Deoxyinosine + Ammonium  (cytosol)
   Genes: HMPREF1136_RS07525

39. 5-Nucleotidase (AMP), EC 3.1.3.5
   AMP + Water -> Adenosine + hydrogenphosphate  (cytosol)
   Genes: HMPREF1136_RS00930 or HMPREF1136_RS07005 or HMPREF1136_RS07010

40. 5-Nucleotidase (dGMP), EC 3.1.3.5, 3.1.3.89
   dGMP + Water -> Deoxyguanosine + hydrogenphosphate  (cytosol)
   Genes: HMPREF1136_RS00930 or HMPREF1136_RS07005 or HMPREF1136_RS07010

41. Ribonucleoside-Diphosphate Reductase (ADP), EC 1.17.4.1
   ADP + Reduced thioredoxin -> dADP + Water + Oxidized thioredoxin  (cytosol)
   Genes: HMPREF1136_RS04570 and HMPREF1136_RS01020 and HMPREF1136_RS04565

42. Ribonucleoside-Diphosphate Reductase (GDP), EC 1.17.4.1
   GDP + Reduced thioredoxin -> dGDP + Water + Oxidized thioredoxin  (cytosol)
   Genes: HMPREF1136_RS04570 and HMPREF1136_RS04565 and HMPREF1136_RS01020

43. Ribonucleoside-Diphosphate Reductase (UDP), EC 1.17.4.1
   Reduced thioredoxin + UDP -> dUDP + Water + Oxidized thioredoxin  (cytosol)
   Genes: HMPREF1136_RS04565 and HMPREF1136_RS01020 and HMPREF1136_RS04570

44. ribonucleoside-triphosphate reductase (ATP), EC 1.17.4.2
   ATP + Reduced thioredoxin -> dATP + Water + Oxidized thioredoxin  (cytosol)
   Genes: HMPREF1136_RS01945

45. ribonucleoside-triphosphate reductase (GTP), EC 1.17.4.2
   GTP + Reduced thioredoxin -> dGTP + Water + Oxidized thioredoxin  (cytosol)
   Genes: HMPREF1136_RS01945

46. UMP Kinase, EC 2.7.4.14, 2.7.4.22, 2.7.4.4
   ATP + UMP <-> ADP + UDP  (cytosol)

47. ITPcytidine 5-phosphotransferase, EC 2.7.4.14
   Cytidine + ITP(3-) -> CMP + proton + IDP(3-)  (cytosol)
   Genes: HMPREF1136_RS08635

48. Nucleoside-Diphosphate Kinase (ATP:IDP), EC 2.7.4.6
   ATP + IDP(3-) <-> ADP + ITP(3-)  (cytosol)
   Genes: HMPREF1136_RS06440